One subsystem of AGORA 1.03 Neisseria mucosa ATCC 25996, a genome-scale metabolic model of Neisseria mucosa ATCC 25996: 13 reactions and 16 genes.

1. 2-Hydroxybutyrate:NAD+ Oxidoreductase, EC 1.1.1.27
   2-Hydroxybutyrate + Nicotinamide adenine dinucleotide <-> 2-Oxobutanoate + proton + Nicotinamide adenine dinucleotide - reduced  (cytosol)
   Genes: g.2185.peg.1356 or g.2185.peg.825

2. 2-Oxobutanoate formate lyase, EC 2.3.1, 2.3.1.54
   2-Oxobutanoate + Coenzyme A -> Formate + Propanoyl-CoA  (cytosol)
   Genes: g.2185.peg.726

3. 2-Methylcitrate Synthase, EC 2.3.3.5
   Water + Oxaloacetate + Propanoyl-CoA -> 2-methylcitrate(3-) + Coenzyme A + proton  (cytosol)
   Genes: g.2185.peg.1726

4. 2-methylcitrate dehydratase, EC 4.2.1.79
   2-methylcitrate(3-) -> (Z)-but-2-ene-1,2,3-tricarboxylate + Water  (cytosol)
   Genes: g.2185.peg.1716

5. 2-Methylisocitrate Dehydratase, EC 4.2.1.99
   (Z)-but-2-ene-1,2,3-tricarboxylate + Water <-> (2S,3R)-3-hydroxybutane-1,2,3-tricarboxylate  (cytosol)
   Genes: g.2185.peg.463

6. methylisocitrate lyase, EC 4.1.3.30
   (2S,3R)-3-hydroxybutane-1,2,3-tricarboxylate <-> pyruvate + Succinate  (cytosol)
   Genes: g.2185.peg.1249

7. Malonyl CoA pyruvate carboxytransferase
   Malonyl-CoA + pyruvate <-> Acetyl-CoA + Oxaloacetate  (cytosol)
   Genes: g.2185.peg.377

8. S 2 Methyl 3 oxopropanoyl CoA pyruvate carboxyltransferase
   (S)-methylmalonyl-CoA(5-) + pyruvate <-> Oxaloacetate + Propanoyl-CoA  (cytosol)
   Genes: g.2185.peg.377

9. Phosphate acetyltransferase, EC 2.3.1.222, 2.3.1.8
   hydrogenphosphate + Propanoyl-CoA -> Coenzyme A + Propanoyl phosphate  (cytosol)
   Genes: g.2185.peg.1893

10. Propionate kinase, EC 2.7.2.15
   ADP + Propanoyl phosphate <-> ATP + propionate  (cytosol)
   Genes: g.2185.peg.1882 or g.2185.peg.1354

11. Acetoacetyl Coenzyme A:Acetate Coa-Transferase, EC 6.2.1.16
   acetoacetate + ATP + Coenzyme A -> Acetoacetyl-CoA + AMP + Diphosphate  (cytosol)
   Genes: unknown gene and (g.2185.peg.2588 or g.2185.peg.2489)

12. (S)-Methylmalonyl-CoA hydrolase
   Water + (S)-methylmalonyl-CoA(5-) -> Methylmalonate + Coenzyme A + proton  (cytosol)
   Genes: g.2185.peg.1435 or g.2185.peg.578

13. 3-Oxopropanoate:NADP+ oxidoreductase (decarboxylating, CoA-acetylating)
   Coenzyme A + 3-oxopropanoate + Nicotinamide adenine dinucleotide phosphate <-> proton + Malonyl-CoA + Nicotinamide adenine dinucleotide phosphate - reduced  (cytosol)
   Genes: g.2185.peg.2634

Subsystem: Propanoate metabolism